Model Exported from COBRA Toolbox (segrelab/Prochlorococcus_Model), a genome-scale metabolic model of Prochlorococcus marinus subsp. pastoris str. CCMP1986: subsystems with one or two reactions

Butanoate metabolism
- FAD + Succinate ⇌ Fumarate + FADH2 in the cytoplasm. Fumarate reductase, encoded by COBRAProtein465.

C5-Branched dibasic acid metabolism
- 2 Pyruvate → CO2 + (S)-2-Acetolactate in the cytoplasm. pyruvate:pyruvate acetaldehydetransferase, encoded by COBRAProtein202 and COBRAProtein399.

D-Alanine metabolism
- L-Alanine ⇌ D-Alanine in the cytoplasm. alanine racemase, encoded by COBRAProtein501.
- ATP + 2 D-Alanine ⇌ ADP + Orthophosphate + D-Alanyl-D-alanine in the cytoplasm. D-alanine:D-alanine ligase, encoded by COBRAProtein441 and COBRAProtein275.

Galactose metabolism
- UDP-glucose ⇌ UDP-alpha-D-galactose in the cytoplasm. UDP-glucose 4-epimerase, encoded by COBRAProtein417.

Lysine degradation
- L-Lysine → CO2 + Cadaverine in the cytoplasm. L-lysine carboxy-lyase, encoded by COBRAProtein380.

Maintenance Reaction
- 4.14 H2O + 4.14 ATP → 4.14 ADP + 4.14 Orthophosphate in the cytoplasm. Maintenance metabolism, no gene assigned.

tRNA Formation
- 4 H2O + 4 ATP + AMP + CMP + UMP + GMP → 4 ADP + 4 Orthophosphate + 4 tRNA in the cytoplasm. tRNA Formation, encoded by COBRAProtein466 and COBRAProtein488 and COBRAProtein489 and COBRAProtein490 and COBRAProtein502.